N-Glycan biosynthesis in Yarrowia lipolytica
Subsystem of Genome-scale model of Yarrowia lipolytica W29 (yhong075-sketch/iyali26_gem), a genome-scale metabolic model of Yarrowia lipolytica. It holds 12 reactions and 20 genes.

1. alpha 1,2-mannosyltransferase, EC 2.4.1.132, 2.4.1.131, 2.4.1.257
   beta-D-mannosyldiacetylchitobiosyldiphosphodolichol + GDP-alpha-D-mannose → alpha-D-mannosyl-beta-D-mannosyldiacetylchitobiosyldiphosphodolichol + GDP + H+_p+1  (Golgi apparatus)
   Genes: COBRAProtein159 or COBRAProtein157 or COBRAProtein155 or YALI1_B02637g or YALI1_E02413g or YALI1_F33246g
   MetaNetX MNXR153646

2. beta-1,4 mannosyltransferase, EC 2.4.1.142
   GDP-alpha-D-mannose + N,N'-diacetylchitobiosyldiphosphodolichol → GDP + beta-D-mannosyldiacetylchitobiosyldiphosphodolichol  (cytoplasm)
   Genes: COBRAProtein209
   KEGG R04502; MetaNetX MNXR148774

3. Dolichyl-diphosphate phosphohydrolase, EC 3.6.1.43
   H2O + Dolichyl diphosphate → 3 H+_p+1 + phosphate + dolichyl phosphate  (cytoplasm)
   Genes: YALI1_D26639g
   MetaNetX MNXR142793

4. dehydrodolichyl diphosphate to dolichol (lumped dephosphorylation, polyprenol oxidation, polyprenal and dolichal reduction)
   2 H+_p+1 + NAD + Dehydrodolichol diphosphate + H2O + 2 NADPH → NADH + diphosphate + 2 NADP(+)_C21H28N7O17P3 + dolichol  (cytoplasm)

5. dolichol kinase, EC 2.7.1.108
   CTP + dolichol → H+_p+1 + CDP + dolichyl phosphate  (cytoplasm)
   Genes: YALI1_E22718g
   MetaNetX MNXR97706

6. dolichyl-phosphate D-mannosyltransferase, EC 2.4.1.83, 2.4.1.-, 2.4.1.32
   GDP-alpha-D-mannose [cytoplasm] + dolichyl phosphate [cytoplasm] → GDP [cytoplasm] + dolichyl D-mannosyl phosphate [endoplasmic reticulum]
   Genes: YALI1_D08050g and YALI1_B07538g and COBRAProtein288
   MetaNetX MNXR135080

7. dolichyl-phosphate-mannose--protein mannosyltransferase, EC 2.4.1.109
   dolichyl D-mannosyl phosphate → H+_p+1 + dolichyl phosphate + mannan  (endoplasmic reticulum)
   Genes: YALI1_C32184g or COBRAProtein292 or YALI1_E18121g or YALI1_D13201g
   MetaNetX MNXR174060

8. GDPmannose:dolichyl-phosphate O-beta-D-mannosyltransferase, EC 2.4.1.83
   dolichyl phosphate + GDP-mannose → dolichyl D-mannosyl phosphate + GDP  (endoplasmic reticulum)
   Genes: YALI1_D08050g and YALI1_B07538g and COBRAProtein288
   KEGG R01009; MetaNetX MNXR147131

9. UDP-N-Acetyl-D-glucosamine:dolichyl-phosphate N-Acetyl-D-glucosamine phosphotransferase, EC 2.7.8.15
   dolichyl phosphate + UDP-N-acetyl-D-glucosamine ⇌ UMP + N-acetyl-D-glucosaminyldiphosphodolichol  (endoplasmic reticulum)
   Genes: YALI1_B21618g
   KEGG R01007; MetaNetX MNXR147127

10. UDP-N-Acetyl-D-glucosamine:N-acetyl-D-glucosaminyl diphosphodolichol N-acetyl-D-glucosaminyltransferase, EC 2.4.1.141
   UDP-N-acetyl-D-glucosamine + N-acetyl-D-glucosaminyldiphosphodolichol → UDP + N,N-diacetylrhitobiosyldiphosphodolichol  (endoplasmic reticulum)
   Genes: COBRAProtein1015 or YALI1_E39395g
   MetaNetX MNXR135331

11. UDPglucose:dolichyl-phosphate beta-D-glucosyltransferase, EC 2.4.1.117
   dolichyl phosphate + UDP-glucose ⇌ UDP + Dolichyl beta-D-glucosyl phosphate  (endoplasmic reticulum)
   Genes: YALI1_D07696g
   MetaNetX MNXR143424

12. Dolichyl-diphosphate phosphohydrolase, EC 3.6.1.43
   H2O + Dolichyl diphosphate → 3 H+_p+1 + dolichyl phosphate + phosphate  (endoplasmic reticulum)
   Genes: YALI1_D26639g
   MetaNetX MNXR142793